Model Exported from COBRA Toolbox (hongzhonglu/yeast_GEM_multi_omics_analysis): Phenylalanine metabolism
Organism: Saccharomyces cerevisiae S288C
4 reactions and 7 genes.

reaction | equation | compartment | EC | gene rule | PMID
r_0169: aldehyde dehydrogenase (2-phenylethanol, NAD) | H+ + NADH + phenylacetaldehyde => 2-phenylethanol + NAD | cytoplasm | - | ADH5 or SFA1 or ADH1 | -
r_0170: aldehyde dehydrogenase (2-phenylethanol, NAD) | H+ + NADH + phenylacetaldehyde => 2-phenylethanol + NAD | cytoplasm | - | ADH4 or ADH3 | -
r_0185: aldehyde dehydrogenase (phenylacetaldehyde, NAD) | H2O + NAD + phenylacetaldehyde => 2 H+ + NADH + phenylacetic acid | cytoplasm | - | ALD3 or ALD2 | -
r_4568: R06790 | H+ + phenylacetic acid => 4-hydroxyphenyl acetate | cytoplasm | - | - | -

Genes: ADH5, SFA1, ADH1, ADH4, ADH3, ALD3, ALD2